# Nicotinate and nicotinamide metabolism - Anaplasma phagocytophilum HZ2
KEGG pathway apy00760
Organism: Anaplasma phagocytophilum HZ2 (Prokaryotes > Bacteria > Alphaproteobacteria > Anaplasma)
Derived from the reference map by orthology, which does not show that the pathway is active here.
Class: Metabolism > Metabolism of cofactors and vitamins

## NAD biosynthesis, aspartate => quinolinate => NAD (module M00115, partly present)
Step 1: L-Aspartate => Iminoaspartate. Reaction R00481 or R07410 or R07407. No gene is listed for this step.
Step 2: Iminoaspartate => Quinolinate. Quinolinate + 2 H2O + Orthophosphate <=> Iminoaspartate + Glycerone phosphate (R04292, EC 2.5.1.72). Catalysed by quinolinate synthase: YYU_00125.
Step 3: Quinolinate => Nicotinate D-ribonucleotide. Nicotinate D-ribonucleotide + Diphosphate + CO2 <=> Quinolinate + 5-Phospho-alpha-D-ribose 1-diphosphate (R03348, EC 2.4.2.19). Catalysed by nicotinate-nucleotide pyrophosphorylase (carboxylating): YYU_00080.
Step 4: Nicotinate D-ribonucleotide <=> Deamino-NAD+. ATP + Nicotinate D-ribonucleotide <=> Diphosphate + Deamino-NAD+ (R03005, EC 2.7.7.18). Catalysed by nicotinate-nucleotide adenylyltransferase: YYU_03690.
Step 5: Deamino-NAD+ => NAD+. ATP + Deamino-NAD+ + Ammonia <=> AMP + Diphosphate + NAD+ (R00189, EC 6.3.1.5). Catalysed by NAD+ synthase: YYU_03940.

## Further reactions
Nicotinate D-ribonucleotide => Nicotinate D-ribonucleoside. Nicotinate D-ribonucleotide + H2O <=> Nicotinate D-ribonucleoside + Orthophosphate (R03346, EC 3.1.3.5). Catalysed by 5'/3'-nucleotidase: YYU_02530.
Nicotinamide D-ribonucleotide <=> NAD+. ATP + Nicotinamide D-ribonucleotide <=> Diphosphate + NAD+ (R00137, EC 2.7.7.18). Catalysed by nicotinate-nucleotide adenylyltransferase: YYU_03690.
NAD+ => NADP+. ATP + NAD+ <=> ADP + NADP+ (R00104, EC 2.7.1.23). Catalysed by NAD+ kinase: YYU_00440.
Nicotinamide D-ribonucleotide => Nicotinate D-ribonucleotide. Nicotinamide D-ribonucleotide + H2O <=> Nicotinate D-ribonucleotide + Ammonia (R02322, EC 3.5.1.42). Catalysed by nicotinamide-nucleotide amidase: YYU_05850.
Nicotinamide D-ribonucleotide => Nicotinamide-beta-riboside. Nicotinamide D-ribonucleotide + H2O <=> Nicotinamide-beta-riboside + Orthophosphate (R02323, EC 3.1.3.5). Catalysed by 5'/3'-nucleotidase: YYU_02530.
